# Taurine and hypotaurine metabolism - Lysinibacillus sp. YS11
KEGG pathway lys00430
Organism: Lysinibacillus sp. YS11 (Prokaryotes > Bacteria > Bacilli > Lysinibacillus)
Derived from the reference map by orthology, which does not show that the pathway is active here.
Class: Metabolism > Metabolism of other amino acids

Reactions
- Acetyl-CoA <=> Acetyl phosphate. Acetyl-CoA + Orthophosphate <=> CoA + Acetyl phosphate (R00230, EC 2.3.1.8). Catalysed by putative phosphotransacetylase: LBYS11_07510, LBYS11_08795, LBYS11_08820, LBYS11_07515.
- L-Glutamate => 2-Oxoglutarate. L-Glutamate + NAD+ + H2O <=> 2-Oxoglutarate + Ammonia + NADH + H+ (R00243, EC 1.4.1.2). Catalysed by glutamate dehydrogenase: LBYS11_17920.
- Taurine + Pyruvate <=> Sulfoacetaldehyde + L-Alanine (R05652, EC 2.6.1.77). Catalysed by taurine-pyruvate aminotransferase: LBYS11_07965, LBYS11_02380, LBYS11_07100.
- L-Alanine <=> Pyruvate. L-Alanine + NAD+ + H2O <=> Pyruvate + Ammonia + NADH + H+ (R00396, EC 1.4.1.1). Catalysed by alanine dehydrogenase: ald (LBYS11_17045).
